# Carbon metabolism - Microcystis aeruginosa
KEGG pathway mar01200
Organism: Microcystis aeruginosa (Prokaryotes > Bacteria > Cyanobacteriota > Microcystis)
Projected from a reference pathway through KEGG orthologs, so not all of it need apply to this organism.
Class: Pathway map

Carbon metabolism is the most basic aspect of life. This map presents an overall view of central carbon metabolism, where the number of carbons is shown for each compound denoted by a circle, excluding a cofactor (CoA, CoM, THF, or THMPT) that is replaced by an asterisk. The map contains carbon utilization pathways of glycolysis (map00010), pentose phosphate pathway (map00030), and citrate cycle (map00020), and six known carbon fixation pathways (map00710 and map00720) as well as some pathways of methane metabolism (map00680). The six carbon fixation pathways are: (1) reductive pentose phosphate cycle (Calvin cycle) in plants and cyanobacteria that perform oxygenic photosynthesis, (2) reductive citrate cycle in photosynthetic green sulfur bacteria and some chemolithoautotrophs, (3) 3-hydroxypropionate bi-cycle in photosynthetic green nonsulfur bacteria, two variants of 4-hydroxybutyrate pathways in Crenarchaeota called (4) hydroxypropionate-hydroxybutyrate cycle and (5) dicarboxylate-hydroxybutyrate cycle, and (6) reductive acetyl-CoA pathway in methanogenic bacteria.

## Reductive pentose phosphate cycle (Calvin cycle) (module M00165, complete in this genome)
1. CO2 + D-Ribulose 1,5-bisphosphate => 3-Phospho-D-glycerate. D-Ribulose 1,5-bisphosphate + CO2 + H2O <=> 2 3-Phospho-D-glycerate (R00024, EC 4.1.1.39). Catalysed by ribulose-bisphosphate carboxylase large chain: rbcL (MAE_47890); ribulose-bisphosphate carboxylase small chain: rbcS (MAE_47870).
2. 3-Phospho-D-glycerate <=> 3-Phospho-D-glyceroyl phosphate. ATP + 3-Phospho-D-glycerate <=> ADP + 3-Phospho-D-glyceroyl phosphate (R01512, EC 2.7.2.3). Catalysed by phosphoglycerate kinase: pgk (MAE_43670).
3. 3-Phospho-D-glyceroyl phosphate <=> D-Glyceraldehyde 3-phosphate. D-Glyceraldehyde 3-phosphate + Orthophosphate + NAD+ <=> 3-Phospho-D-glyceroyl phosphate + NADH + H+ (R01061, EC 1.2.1.12, 1.2.1.59). Catalysed by glyceraldehyde 3-phosphate dehydrogenase (phosphorylating): MAE_34890; glyceraldehyde-3-phosphate dehydrogenase (NAD(P)+) (phosphorylating): MAE_25030. Alternatively: D-Glyceraldehyde 3-phosphate + Orthophosphate + NADP+ <=> 3-Phospho-D-glyceroyl phosphate + NADPH + H+ (R01063, EC 1.2.1.59). Catalysed by glyceraldehyde-3-phosphate dehydrogenase (NAD(P)+) (phosphorylating): MAE_25030.
4. D-Glyceraldehyde 3-phosphate <=> Glycerone phosphate (R01015, EC 5.3.1.1). Catalysed by triosephosphate isomerase (TIM): tpi (MAE_11290).
5. D-Glyceraldehyde 3-phosphate + Glycerone phosphate <=> D-Fructose 1,6-bisphosphate. D-Fructose 1,6-bisphosphate <=> Glycerone phosphate + D-Glyceraldehyde 3-phosphate (R01068, EC 4.1.2.13). Catalysed by fructose-bisphosphate aldolase, class II: fbaA (MAE_32470).
6. D-Fructose 1,6-bisphosphate => D-Fructose 6-phosphate. D-Fructose 1,6-bisphosphate + H2O <=> D-Fructose 6-phosphate + Orthophosphate (R00762, EC 3.1.3.11). Catalysed by fructose-1,6-bisphosphatase I: fbp (MAE_23860); fructose-1,6-bisphosphatase II / sedoheptulose-1,7-bisphosphatase: MAE_30020.
7. D-Fructose 6-phosphate + D-Glyceraldehyde 3-phosphate <=> D-Erythrose 4-phosphate + D-Xylulose 5-phosphate (R01067, EC 2.2.1.1). Catalysed by transketolase: MAE_11030, MAE_11040, MAE_14970.
8. D-Erythrose 4-phosphate + Glycerone phosphate => Sedoheptulose 1,7-bisphosphate. Sedoheptulose 1,7-bisphosphate <=> Glycerone phosphate + D-Erythrose 4-phosphate (R01829, EC 4.1.2.13). Catalysed by fructose-bisphosphate aldolase, class II: fbaA.
9. From the product of step 7: D-Erythrose 4-phosphate + D-Fructose 6-phosphate <=> Sedoheptulose 7-phosphate + D-Glyceraldehyde 3-phosphate. Sedoheptulose 7-phosphate + D-Glyceraldehyde 3-phosphate <=> D-Erythrose 4-phosphate + D-Fructose 6-phosphate (R08575, EC 2.2.1.2). Catalysed by transaldolase: MAE_43370.
10. From the product of step 8: Sedoheptulose 1,7-bisphosphate => Sedoheptulose 7-phosphate. Sedoheptulose 1,7-bisphosphate + H2O <=> Sedoheptulose 7-phosphate + Orthophosphate (R01845, EC 3.1.3.11, 3.1.3.37). Catalysed by fructose-1,6-bisphosphatase II / sedoheptulose-1,7-bisphosphatase: MAE_30020.
11. Sedoheptulose 7-phosphate + D-Glyceraldehyde 3-phosphate <=> D-Ribose 5-phosphate + D-Xylulose 5-phosphate (R01641, EC 2.2.1.1). Catalysed by transketolase: MAE_11030, MAE_11040, MAE_14970.
12. D-Ribose 5-phosphate <=> D-Ribulose 5-phosphate (R01056, EC 5.3.1.6). Catalysed by ribose 5-phosphate isomerase A: rpiA (MAE_02500).
13. From the product of step 11: D-Xylulose 5-phosphate <=> D-Ribulose 5-phosphate. D-Ribulose 5-phosphate <=> D-Xylulose 5-phosphate (R01529, EC 5.1.3.1). Catalysed by ribulose-phosphate 3-epimerase: rpe (MAE_61690).
14. D-Ribulose 5-phosphate => D-Ribulose 1,5-bisphosphate. ATP + D-Ribulose 5-phosphate <=> ADP + D-Ribulose 1,5-bisphosphate (R01523, EC 2.7.1.19). Catalysed by phosphoribulokinase: prk (MAE_38450).

## Pentose phosphate pathway (Pentose phosphate cycle) (module M00004, complete in this genome)
1. beta-D-Glucose 6-phosphate => D-Glucono-1,5-lactone 6-phosphate. beta-D-Glucose 6-phosphate + NADP+ <=> D-Glucono-1,5-lactone 6-phosphate + NADPH + H+ (R02736, EC 1.1.1.363, 1.1.1.49). Catalysed by glucose-6-phosphate 1-dehydrogenase: zwf (MAE_43640). Alternatively: beta-D-Glucose 6-phosphate + NAD+ <=> D-Glucono-1,5-lactone 6-phosphate + NADH + H+ (R10907, EC 1.1.1.363). Catalysed by glucose-6-phosphate 1-dehydrogenase: zwf.
2. D-Glucono-1,5-lactone 6-phosphate => 6-Phospho-D-gluconate. D-Glucono-1,5-lactone 6-phosphate + H2O <=> 6-Phospho-D-gluconate (R02035, EC 3.1.1.31). Catalysed by 6-phosphogluconolactonase: MAE_11250.
3. 6-Phospho-D-gluconate => D-Ribulose 5-phosphate. 6-Phospho-D-gluconate + NADP+ <=> D-Ribulose 5-phosphate + CO2 + NADPH + H+ (R01528, EC 1.1.1.44). Catalysed by 6-phosphogluconate dehydrogenase: MAE_15220. Alternatively: 6-Phospho-D-gluconate + NAD+ <=> D-Ribulose 5-phosphate + CO2 + NADH + H+ (R10221, EC 1.1.1.343). Catalysed by 6-phosphogluconate dehydrogenase: MAE_15220.
4. D-Ribulose 5-phosphate <=> D-Xylulose 5-phosphate. Reaction R01529 (rpe), as in step 13 of module M00165.
5. From the product of step 3: D-Ribulose 5-phosphate <=> D-Ribose 5-phosphate. Reaction R01056 (rpiA), as in step 12 of module M00165.
6. D-Ribose 5-phosphate + D-Xylulose 5-phosphate <=> Sedoheptulose 7-phosphate + D-Glyceraldehyde 3-phosphate. Reaction R01641 (MAE_11030, MAE_11040, MAE_14970), as in step 11 of module M00165.
7. Sedoheptulose 7-phosphate + D-Glyceraldehyde 3-phosphate <=> D-Erythrose 4-phosphate + D-Fructose 6-phosphate. Reaction R08575 (MAE_43370), as in step 9 of module M00165.
8. D-Erythrose 4-phosphate + D-Xylulose 5-phosphate <=> D-Fructose 6-phosphate + D-Glyceraldehyde 3-phosphate. Reaction R01067 (MAE_11030, MAE_11040, MAE_14970), as in step 7 of module M00165.
9. D-Fructose 6-phosphate <=> alpha-D-Glucose 6-phosphate. alpha-D-Glucose 6-phosphate <=> D-Fructose 6-phosphate (R13199, EC 5.3.1.9). Catalysed by glucose-6-phosphate isomerase: MAE_16590.
10. alpha-D-Glucose 6-phosphate <=> beta-D-Glucose 6-phosphate (R02739, EC 5.3.1.9). Catalysed by glucose-6-phosphate isomerase: MAE_16590.

## Glycolysis (Embden-Meyerhof pathway), glucose => pyruvate (module M00001, complete in this genome)
1. alpha-D-Glucose => alpha-D-Glucose 6-phosphate. ATP + alpha-D-Glucose <=> ADP + alpha-D-Glucose 6-phosphate (R01786, EC 2.7.1.2). Catalysed by glucokinase: MAE_27160; glucokinase: MAE_18450.
2. alpha-D-Glucose 6-phosphate <=> D-Fructose 6-phosphate. Reaction R13199 (MAE_16590), as in step 9 of module M00004.
3. D-Fructose 6-phosphate => D-Fructose 1,6-bisphosphate. ATP + D-Fructose 6-phosphate <=> ADP + D-Fructose 1,6-bisphosphate (R00756, EC 2.7.1.11). Catalysed by ATP-dependent phosphofructokinase / diphosphate-dependent phosphofructokinase: MAE_38160, MAE_52710.
4. D-Fructose 1,6-bisphosphate <=> Glycerone phosphate + D-Glyceraldehyde 3-phosphate. Reaction R01068 (fbaA), as in step 5 of module M00165.
5. Glycerone phosphate <=> D-Glyceraldehyde 3-phosphate. Reaction R01015 (tpi), as in step 4 of module M00165.
6. D-Glyceraldehyde 3-phosphate <=> 3-Phospho-D-glyceroyl phosphate. Reaction R01061 (MAE_34890, MAE_25030), as in step 3 of module M00165. Alternatively: Reaction R01063 (MAE_25030), as in step 3 of module M00165.
7. 3-Phospho-D-glyceroyl phosphate <=> 3-Phospho-D-glycerate. Reaction R01512 (pgk), as in step 2 of module M00165.
8. 3-Phospho-D-glycerate <=> 2-Phospho-D-glycerate. 2-Phospho-D-glycerate <=> 3-Phospho-D-glycerate (R01518, EC 5.4.2.12). Catalysed by 2,3-bisphosphoglycerate-independent phosphoglycerate mutase: MAE_32370.
9. 2-Phospho-D-glycerate <=> Phosphoenolpyruvate. 2-Phospho-D-glycerate <=> Phosphoenolpyruvate + H2O (R00658, EC 4.2.1.11). Catalysed by enolase 1/2/3: MAE_35090.
10. Phosphoenolpyruvate => Pyruvate. ATP + Pyruvate <=> ADP + Phosphoenolpyruvate (R00200, EC 2.7.1.40). Catalysed by pyruvate kinase: MAE_03940, MAE_27980, MAE_55440.

## Citrate cycle, first carbon oxidation, oxaloacetate => 2-oxoglutarate (module M00010, complete in this genome)
1. Oxaloacetate + Acetyl-CoA <=> Citrate. Citrate + CoA <=> Acetyl-CoA + H2O + Oxaloacetate (R00351, EC 2.3.3.1, 2.3.3.5). Catalysed by citrate synthase: MAE_05230.
2. Citrate => Isocitrate. Citrate <=> cis-Aconitate + H2O (R01325, EC 4.2.1.3). Catalysed by aconitate hydratase 2 / 2-methylisocitrate dehydratase: MAE_61240. Then: Isocitrate <=> cis-Aconitate + H2O (R01900, EC 4.2.1.3). Catalysed by aconitate hydratase 2 / 2-methylisocitrate dehydratase: MAE_61240. Alternatively: Citrate <=> Isocitrate (R01324, EC 4.2.1.3). Catalysed by aconitate hydratase 2 / 2-methylisocitrate dehydratase: MAE_61240.
3. Isocitrate => 2-Oxoglutarate. Isocitrate + NADP+ <=> Oxalosuccinate + NADPH + H+ (R01899, EC 1.1.1.42). Catalysed by isocitrate dehydrogenase: icd (MAE_62530). Then: Oxalosuccinate <=> 2-Oxoglutarate + CO2 (R00268, EC 1.1.1.42). Catalysed by isocitrate dehydrogenase: icd. Alternatively: Isocitrate + NADP+ <=> 2-Oxoglutarate + CO2 + NADPH + H+ (R00267, EC 1.1.1.42). Catalysed by isocitrate dehydrogenase: icd. Alternatively: Isocitrate + NAD+ <=> 2-Oxoglutarate + CO2 + NADH + H+ (R00709, EC 1.1.1.41). Catalysed by isocitrate dehydrogenase (NAD+): leuB (MAE_15570).

## Glycine cleavage system (module M00621, complete in this genome)
1. Glycine + Lipoylprotein <=> [Protein]-S8-aminomethyldihydrolipoyllysine + CO2 (R03425, EC 1.4.4.2). Catalysed by glycine cleavage system P protein (glycine dehydrogenase): MAE_39020.
2. [Protein]-S8-aminomethyldihydrolipoyllysine + Tetrahydrofolate <=> Dihydrolipoylprotein + 5,10-Methylenetetrahydrofolate + Ammonia (R04125, EC 2.1.2.10). Catalysed by glycine cleavage system T protein (aminomethyltransferase): MAE_58940.
3. Dihydrolipoylprotein => Lipoylprotein. Dihydrolipoylprotein + NAD+ <=> Lipoylprotein + NADH + H+ (R03815, EC 1.8.1.4). Catalysed by dihydrolipoyl dehydrogenase: MAE_50450.
4. From the substrate of step 2: Glycine + Tetrahydrofolate => Ammonia + 5,10-Methylenetetrahydrofolate. Glycine + Tetrahydrofolate + NAD+ <=> 5,10-Methylenetetrahydrofolate + Ammonia + CO2 + NADH + H+ (R01221, EC 1.4.1.27). Catalysed by glycine cleavage system P protein (glycine dehydrogenase): MAE_39020; dihydrolipoyl dehydrogenase: MAE_50450; glycine cleavage system T protein (aminomethyltransferase): MAE_58940; glycine cleavage system H protein: MAE_32670.

## Pyruvate oxidation, pyruvate => acetyl-CoA (module M00307, complete in this genome)
1. Pyruvate + Thiamin diphosphate => 2-(alpha-Hydroxyethyl)thiamine diphosphate. Pyruvate + Thiamin diphosphate <=> 2-(alpha-Hydroxyethyl)thiamine diphosphate + CO2 (R00014, EC 1.2.4.1). Catalysed by pyruvate dehydrogenase E1 component subunit alpha: MAE_44510; pyruvate dehydrogenase E1 component subunit beta: acoB (MAE_05620).
2. 2-(alpha-Hydroxyethyl)thiamine diphosphate + Enzyme N6-(lipoyl)lysine <=> [Dihydrolipoyllysine-residue acetyltransferase] S-acetyldihydrolipoyllysine + Thiamin diphosphate (R03270, EC 1.2.4.1). Catalysed by pyruvate dehydrogenase E1 component subunit alpha: MAE_44510; pyruvate dehydrogenase E1 component subunit beta: acoB.
3. [Dihydrolipoyllysine-residue acetyltransferase] S-acetyldihydrolipoyllysine => Acetyl-CoA + Enzyme N6-(dihydrolipoyl)lysine. Acetyl-CoA + Enzyme N6-(dihydrolipoyl)lysine <=> CoA + [Dihydrolipoyllysine-residue acetyltransferase] S-acetyldihydrolipoyllysine (R02569, EC 2.3.1.12). Catalysed by pyruvate dehydrogenase E2 component (dihydrolipoyllysine-residue acetyltransferase): MAE_59640.
  Alternative to steps 1-3: Pyruvate => Acetyl-CoA. Pyruvate + CoA + NAD+ <=> Acetyl-CoA + CO2 + NADH + H+ (R00209, EC 1.2.1.104). Catalysed by pyruvate dehydrogenase E1 component subunit alpha: MAE_44510; pyruvate dehydrogenase E1 component subunit beta: acoB; dihydrolipoyl dehydrogenase: MAE_50450; pyruvate dehydrogenase E2 component (dihydrolipoyllysine-residue acetyltransferase): MAE_59640. Alternatively: 2 Reduced ferredoxin + Acetyl-CoA + CO2 + 2 H+ <=> 2 Oxidized ferredoxin + Pyruvate + CoA (R01196, EC 1.2.7.1). Catalysed by pyruvate-ferredoxin/flavodoxin oxidoreductase: MAE_38140. Alternatively: Pyruvate + CoA + Oxidized flavodoxin <=> Acetyl-CoA + CO2 + Reduced flavodoxin (R10866, EC 1.2.8.1). Catalysed by pyruvate-ferredoxin/flavodoxin oxidoreductase: MAE_38140.
4. Enzyme N6-(dihydrolipoyl)lysine => Enzyme N6-(lipoyl)lysine. Enzyme N6-(dihydrolipoyl)lysine + NAD+ <=> Enzyme N6-(lipoyl)lysine + NADH + H+ (R07618, EC 1.8.1.4). Catalysed by dihydrolipoyl dehydrogenase: MAE_50450.

## Cysteine biosynthesis, serine => cysteine (module M00021, complete in this genome)
1. L-Serine => O-Acetyl-L-serine. L-Serine + Acetyl-CoA <=> O-Acetyl-L-serine + CoA (R00586, EC 2.3.1.30). Catalysed by serine O-acetyltransferase: cysE (MAE_13920), cysE (MAE_33980), MAE_41580, cysE (MAE_45840).
2. O-Acetyl-L-serine + Hydrogen sulfide => L-Cysteine. O-Acetyl-L-serine + Hydrogen sulfide <=> L-Cysteine + Acetate (R00897, EC 2.5.1.47). Catalysed by cysteine synthase: cysK (MAE_13930), cysM (MAE_43170), cysK (MAE_51690), cysK (MAE_60310).

## Phosphate acetyltransferase-acetate kinase pathway, acetyl-CoA => acetate (module M00579, complete in this genome)
1. Acetyl-CoA <=> Acetyl phosphate. Acetyl-CoA + Orthophosphate <=> CoA + Acetyl phosphate (R00230, EC 2.3.1.8). Catalysed by phosphate acetyltransferase: MAE_60960.
2. Acetyl phosphate <=> Acetate. ATP + Acetate <=> ADP + Acetyl phosphate (R00315, EC 2.7.2.1). Catalysed by acetate kinase: MAE_02800.

## CAM (Crassulacean acid metabolism), dark (module M00168, complete in this genome)
1. Phosphoenolpyruvate + CO2 => Oxaloacetate. Orthophosphate + Oxaloacetate <=> H2O + Phosphoenolpyruvate + CO2 (R00345, EC 4.1.1.31). Catalysed by phosphoenolpyruvate carboxylase: ppc (MAE_38820).
2. Oxaloacetate <=> (S)-Malate. (S)-Malate + NAD+ <=> Oxaloacetate + NADH + H+ (R00342, EC 1.1.1.37). Catalysed by malate dehydrogenase: MAE_09540.

## Reductive citrate cycle (Arnon-Buchanan cycle) (module M00173, partly present)
1. Acetyl-CoA <=> Pyruvate. Reaction R01196 (MAE_38140), as in the alternative to steps 1-3 of module M00307. Alternatively: Reaction R10866 (MAE_38140), as in the alternative to steps 1-3 of module M00307.
2. Pyruvate => Phosphoenolpyruvate. ATP + Pyruvate + H2O <=> AMP + Phosphoenolpyruvate + Orthophosphate (R00199, EC 2.7.9.2). Catalysed by pyruvate, water dikinase: MAE_02620, MAE_17590.
3. Phosphoenolpyruvate => Oxaloacetate. Reaction R00345 (ppc), as in step 1 of module M00168.
4. Oxaloacetate <=> (S)-Malate. Reaction R00342 (MAE_09540), as in step 2 of module M00168.
5. (S)-Malate <=> Fumarate. (S)-Malate <=> Fumarate + H2O (R01082, EC 4.2.1.2). Catalysed by fumarate hydratase, class II: MAE_06900.
6. Fumarate <=> Succinate. Quinone + Succinate <=> Hydroquinone + Fumarate (R02164, EC 1.3.5.1). Catalysed by succinate dehydrogenase flavoprotein subunit: MAE_56250; succinate dehydrogenase iron-sulfur subunit: MAE_13670; succinate dehydrogenase cytochrome b subunit: MAE_45610.
7. Succinate <=> Succinyl-CoA. ATP + Succinate + CoA <=> ADP + Orthophosphate + Succinyl-CoA (R00405, EC 6.2.1.5). Catalysed by succinyl-CoA synthetase alpha subunit: MAE_29120; succinyl-CoA synthetase beta subunit: MAE_29860.
8. Succinyl-CoA <=> 2-Oxoglutarate. Reaction R01197. No gene is listed for this step.
9. 2-Oxoglutarate <=> Isocitrate. Reaction R00267 (icd), as in step 3 of module M00010.
10. Isocitrate => cis-Aconitate. Reaction R01900 (MAE_61240), as in step 2 of module M00010.
11. cis-Aconitate => Citrate. Reaction R01325 (MAE_61240), as in step 2 of module M00010.
12. Citrate => (3S)-Citryl-CoA. Reaction R01322. No gene is listed for this step.
13. (3S)-Citryl-CoA => Oxaloacetate + Acetyl-CoA. Reaction R00354. No gene is listed for this step.

## Further reactions
  Acetyl-CoA => Malonyl-CoA. ATP + Acetyl-CoA + HCO3- <=> ADP + Orthophosphate + Malonyl-CoA (R00742, EC 6.4.1.2). Catalysed by acetyl-CoA carboxylase, biotin carboxylase subunit: accC (MAE_16710); acetyl-CoA carboxylase carboxyl transferase subunit alpha: accA (MAE_08070); acetyl-CoA carboxylase carboxyl transferase subunit beta: accD (MAE_57530); acetyl-CoA carboxylase biotin carboxyl carrier protein: accB (MAE_56920).
  Acetoacetyl-CoA <=> Acetyl-CoA. 2 Acetyl-CoA <=> CoA + Acetoacetyl-CoA (R00238, EC 2.3.1.9). Catalysed by acetyl-CoA C-acetyltransferase: phaA (MAE_50060).
  Acetoacetyl-CoA <=> (R)-3-Hydroxybutanoyl-CoA. (R)-3-Hydroxybutanoyl-CoA + NADP+ <=> Acetoacetyl-CoA + NADPH + H+ (R01977, EC 1.1.1.36). Catalysed by acetoacetyl-CoA reductase: phaB (MAE_50050).
  D-Ribulose 1,5-bisphosphate => 2-Phosphoglycolate + 3-Phospho-D-glycerate. D-Ribulose 1,5-bisphosphate + Oxygen <=> 3-Phospho-D-glycerate + 2-Phosphoglycolate (R03140, EC 4.1.1.39). Catalysed by ribulose-bisphosphate carboxylase large chain: rbcL; ribulose-bisphosphate carboxylase small chain: rbcS.
  Glycine => L-Serine. 5,10-Methylenetetrahydrofolate + Glycine + H2O <=> Tetrahydrofolate + L-Serine (R00945, EC 2.1.2.1). Catalysed by glycine hydroxymethyltransferase: glyA (MAE_38800).
  D-Glycerate => 3-Phospho-D-glycerate. ATP + D-Glycerate <=> ADP + 3-Phospho-D-glycerate (R01514, EC 2.7.1.31). Catalysed by D-glycerate 3-kinase: MAE_20500.
  (S)-Malate <=> Pyruvate. (S)-Malate + NAD+ <=> Pyruvate + CO2 + NADH + H+ (R00214, EC 1.1.1.38). Catalysed by malate dehydrogenase (oxaloacetate-decarboxylating): MAE_07860.
  Acetate => Acetyl-CoA. ATP + Acetate + CoA <=> AMP + Diphosphate + Acetyl-CoA (R00235, EC 6.2.1.1). Catalysed by acetyl-CoA synthetase: MAE_59220.
  10-Formyltetrahydrofolate => 5,10-Methenyltetrahydrofolate. 5,10-Methenyltetrahydrofolate + H2O <=> 10-Formyltetrahydrofolate + H+ (R01655, EC 3.5.4.9). Catalysed by methylenetetrahydrofolate dehydrogenase (NADP+) / methenyltetrahydrofolate cyclohydrolase: folD (MAE_46740).
  5,10-Methenyltetrahydrofolate => 5,10-Methylenetetrahydrofolate. 5,10-Methylenetetrahydrofolate + NADP+ <=> 5,10-Methenyltetrahydrofolate + NADPH (R01220, EC 1.5.1.5). Catalysed by methylenetetrahydrofolate dehydrogenase (NADP+) / methenyltetrahydrofolate cyclohydrolase: folD.
  5,10-Methylenetetrahydrofolate => 5-Methyltetrahydrofolate. 5-Methyltetrahydrofolate + NAD+ <=> 5,10-Methylenetetrahydrofolate + NADH + H+ (R07168, EC 1.5.1.54). Catalysed by methylenetetrahydrofolate reductase (NADH): MAE_39290.
  Oxaloacetate => Phosphoenolpyruvate. ATP + Oxaloacetate <=> ADP + Phosphoenolpyruvate + CO2 (R00341, EC 4.1.1.49). Catalysed by phosphoenolpyruvate carboxykinase (ATP): MAE_06160.
  3-Phospho-D-glycerate => 3-Phosphonooxypyruvate. 3-Phospho-D-glycerate + NAD+ <=> 3-Phosphonooxypyruvate + NADH + H+ (R01513, EC 1.1.1.95). Catalysed by D-3-phosphoglycerate dehydrogenase / 2-oxoglutarate reductase: serA (MAE_50690).
  D-Ribose 5-phosphate <=> 5-Phospho-alpha-D-ribose 1-diphosphate. ATP + D-Ribose 5-phosphate <=> AMP + 5-Phospho-alpha-D-ribose 1-diphosphate (R01049, EC 2.7.6.1). Catalysed by ribose-phosphate pyrophosphokinase: MAE_23600.
  (Z)-But-2-ene-1,2,3-tricarboxylate <=> (2S,3R)-3-Hydroxybutane-1,2,3-tricarboxylate. (2S,3R)-3-Hydroxybutane-1,2,3-tricarboxylate <=> (Z)-But-2-ene-1,2,3-tricarboxylate + H2O (R04425, EC 4.2.1.99). Catalysed by aconitate hydratase 2 / 2-methylisocitrate dehydratase: MAE_61240.
  2-Oxoglutarate => Succinyl-CoA. 2-Oxoglutarate + CoA + NAD+ <=> Succinyl-CoA + CO2 + NADH + H+ (R08549, EC 1.2.1.105). Catalysed by dihydrolipoyl dehydrogenase: MAE_50450.
  alpha-D-Glucose 6-phosphate <=> beta-D-Fructose 6-phosphate (R02740, EC 5.3.1.9). Catalysed by glucose-6-phosphate isomerase: MAE_16590.
  L-Serine => Ammonia + Pyruvate. L-Serine <=> Pyruvate + Ammonia (R00220, EC 4.3.1.19). Catalysed by threonine dehydratase: ilvA (MAE_30430).
  Formaldehyde => Formate. S-(Hydroxymethyl)glutathione + NAD+ <=> S-Formylglutathione + NADH + H+ (R06983, EC 1.1.1.284). Catalysed by S-(hydroxymethyl)glutathione dehydrogenase / alcohol dehydrogenase: MAE_21280.

## Modules complete in this genome
  Cysteine biosynthesis, serine => cysteine (M00021)
  Citrate cycle, first carbon oxidation, oxaloacetate => 2-oxoglutarate (M00010)
  Glycolysis, core module involving three-carbon compounds (M00002)
  Pentose phosphate pathway (Pentose phosphate cycle) (M00004)
  PRPP biosynthesis, ribose-5P => PRPP (M00005)
  Pentose phosphate pathway, oxidative phase, glucose-6P => ribulose-5P (M00006)
  Glycolysis (Embden-Meyerhof pathway), glucose => pyruvate (M00001)
  Pentose phosphate pathway, non-oxidative phase, fructose-6P => ribose-5P (M00007)
  Glycine cleavage system (M00621)
  Phosphate acetyltransferase-acetate kinase pathway, acetyl-CoA => acetate (M00579)
  CAM (Crassulacean acid metabolism), dark (M00168)
  Pyruvate oxidation, pyruvate => acetyl-CoA (M00307)
  Reductive pentose phosphate cycle (Calvin cycle) (M00165)
